A_muciniphila_BAA835 (cumbof/muODE): Entner-Doudoroff pathway III (semi-phosphorylative)
Organism: an organism or community that the file does not name
14 reactions and 7 genes.

- 2-Phospho-D-glycerate <-> H2O + Phosphoenolpyruvate in the cytosol. 2-phospho-D-glycerate hydro-lyase (phosphoenolpyruvate-forming) (EC 4.2.1.11), encoded by NC_010655_1_1186 or NC_010655_1_847.
- H+ + ADP + Phosphoenolpyruvate -> Pyruvate + ATP in the cytosol. ATP:pyruvate 2-O-phosphotransferase (EC 2.7.1.40), encoded by NC_010655_1_434.
- (2R)-2-hydroxy-4-oxopentanedioate <-> Pyruvate + Glyoxalate in the cytosol. D-4-Hydroxy-2-oxoglutarate glyoxylate-lyase (EC 4.1.1.112), encoded by NC_010655_1_2041.
- H+ + Phosphoenolpyruvate + GDP -> Pyruvate + GTP in the cytosol. GTP:pyruvate 2-O-phosphotransferase (EC 2.7.1.40), encoded by NC_010655_1_434.
- H+ + Phosphoenolpyruvate + CDP -> Pyruvate + CTP in the cytosol. CTP:pyruvate 2-O-phosphotransferase (EC 2.7.1.40), encoded by NC_010655_1_434.
- H+ + UDP + Phosphoenolpyruvate -> Pyruvate + UTP in the cytosol. UTP:pyruvate 2-O-phosphotransferase (EC 2.7.1.40), encoded by NC_010655_1_434.
- H+ + Phosphoenolpyruvate + IDP -> Pyruvate + ITP in the cytosol. ITP:pyruvate 2-O-phosphotransferase (EC 2.7.1.40), encoded by NC_010655_1_434.
- H+ + Phosphoenolpyruvate + dADP -> Pyruvate + dATP in the cytosol. dATP:pyruvate 2-O-phosphotransferase (EC 2.7.1.40), encoded by NC_010655_1_434.
- H+ + Phosphoenolpyruvate + dGDP -> Pyruvate + dGTP in the cytosol. dGTP:pyruvate 2-O-phosphotransferase (EC 2.7.1.40), encoded by NC_010655_1_434.
- H+ + Phosphoenolpyruvate + NDP -> Pyruvate + NTP in the cytosol. NTP:pyruvate O2-phosphotransferase (EC 2.7.1.40), encoded by NC_010655_1_434.
- H2O + NADP + Glyceraldehyde3-phosphate -> 2 H+ + NADPH + 3-Phosphoglycerate in the cytosol. D-glyceraldehyde 3-phosphate:NADP+ oxidoreductase (EC 1.2.1.9), no gene assigned.
- 2-Phospho-D-glycerate <-> 3-Phosphoglycerate in the cytosol. 2-Phospho-D-glycerate 2,3-phosphomutase (EC 5.4.2.12), encoded by NC_010655_1_311 or NC_010655_1_776.
- GLCN -> H2O + 2-keto-3-deoxygluconate in the cytosol. D-gluconate hydro-lyase (2-dehydro-3-deoxy-D-gluconate-forming) (EC 4.2.1.140, 4.2.1.39), encoded by NC_010655_1_1115.
- 3-Phospho-D-erythronate <-> H2O + Phosphoenol-4-deoxy-3-tetrulosonate in the cytosol. 3-Phospho-D-erythronate hydro-lyase (EC 4.2.1.11), encoded by NC_010655_1_1186 or NC_010655_1_847.

Genes: NC_010655_1_434, NC_010655_1_1186, NC_010655_1_847, NC_010655_1_311, NC_010655_1_776, NC_010655_1_1115, NC_010655_1_2041